One subsystem of ipfasbml (Nexia23/Plasmodium_abs_FBA), a genome-scale metabolic model of Plasmodium falciparum 3D7: 10 reactions and 5 genes.

1. Dimethylallyl-diphosphate:isopentenyl-diphosphate dimethylallyltranstransferase, EC 2.5.1.1
   Isopentenyl diphosphate + Dimethylallyl diphosphate <=> Diphosphate + Geranyl diphosphate  (cytoplasm)
   Genes: FPPS/GGPPS

2. Geranyl-diphosphate:isopentenyl-diphosphate geranyltrans-transferase, EC 2.5.1.10
   Isopentenyl diphosphate + Geranyl diphosphate <=> Diphosphate + trans,trans-Farnesyl diphosphate  (cytoplasm)
   Genes: FPPS/GGPPS

3. (2E,6E)-farnesyl-diphosphate:isopentenyl-diphosphate cistransferase (adding 8 isopentenyl units), EC 2.5.1.31
   8 Isopentenyl diphosphate + trans,trans-Farnesyl diphosphate <=> 8 Diphosphate + di-trans,poly-cis-Undecaprenyl diphosphate  (cytoplasm)
   Genes: CPT

4. (2E,6E)-farnesyl-diphosphate:isopentenyl-diphosphate farnesyltranstransferase (adding 4 isopentenyl units), EC 2.5.1.30
   4 Isopentenyl diphosphate + trans,trans-Farnesyl diphosphate <=> 4 Diphosphate + all-trans-Heptaprenyl diphosphate  (cytoplasm)
   Genes: OPP

5. (2E,6E)-farnesyl-diphosphate:isopentenyl-diphosphate farnesyltranstransferase (adding 7 isopentenyl units), EC 2.5.1.91
   7 Isopentenyl diphosphate + trans,trans-Farnesyl diphosphate <=> 7 Diphosphate + all-trans-Decaprenyl diphosphate  (cytoplasm)
   Genes: OPP

6. trans,trans-Farnesyl-diphosphate:isopentenyl-diphosphate farnesyltranstransferase, EC 2.5.1.29
   Isopentenyl diphosphate + trans,trans-Farnesyl diphosphate <=> Diphosphate + Geranylgeranyl diphosphate  (cytoplasm)

7. Z-farnesyl diphosphate synthase, EC 2.5.1.68
   Isopentenyl diphosphate + Geranyl diphosphate => Diphosphate + 2-cis,6-trans-Farnesyl diphosphate  (cytoplasm)
   Genes: CPT

8. 2-Phospho-4-(cytidine 5'-diphospho)-2-C-methyl-D-erythritol CMP-lyase (cyclizing), EC 4.6.1.12
   2-Phospho-4-(cytidine 5'-diphospho)-2-C-methyl-D-erythritol <=> CMP + 2-C-Methyl-D-erythritol 2,4-cyclodiphosphate  (apicoplast)
   Genes: IspF

9. lumped methyl-D-erythritol 2-phosphotransferase, EC 2.7.1.148, 4.6.1.12
   ATP + 4-(Cytidine 5'-diphospho)-2-C-methyl-D-erythritol <=> ADP + CMP + 2-C-Methyl-D-erythritol 2,4-cyclodiphosphate  (apicoplast)
   Genes: IspE and IspF

10. CTP: 2-C-Methyl-D-erythritol 4-phosphate cytidylyltransferase, EC 2.7.7.60
   2-C-Methyl-D-erythritol 4-phosphate + CTP <=> Diphosphate + 4-(Cytidine 5'-diphospho)-2-C-methyl-D-erythritol  (apicoplast)

Subsystem: Terpenoid backbone biosynthesis